A KEGG organism pathway
Organism: Neisseria chenwenguii (Prokaryotes > Bacteria > Betaproteobacteria > Neisseria)
The steps and any description are KEGG's general ones. This genome's genes are matched to them by orthology.

[Reaction sequence 1]
1) ADP => dADP. dADP + Thioredoxin disulfide + H2O <=> Thioredoxin + ADP (R02017, EC 1.17.4.1). Catalysed by ribonucleoside-diphosphate reductase alpha chain: BG910_11560; ribonucleoside-diphosphate reductase beta chain: BG910_11570.
2) dADP <=> dATP. ATP + dADP <=> ADP + dATP (R01137, EC 2.7.4.6). Catalysed by nucleoside-diphosphate kinase: BG910_11865.
3) New starting compound: GDP => dGDP. dGDP + Thioredoxin disulfide + H2O <=> GDP + Thioredoxin (R02019, EC 1.17.4.1). Catalysed by ribonucleoside-diphosphate reductase alpha chain: BG910_11560; ribonucleoside-diphosphate reductase beta chain: BG910_11570.
4) dGDP <=> dGTP. ATP + dGDP <=> ADP + dGTP (R01857, EC 2.7.4.6). Catalysed by nucleoside-diphosphate kinase: BG910_11865.
5) New starting compound: CDP => dCDP. dCDP + Thioredoxin disulfide + H2O <=> Thioredoxin + CDP (R02024, EC 1.17.4.1). Catalysed by ribonucleoside-diphosphate reductase alpha chain: BG910_11560; ribonucleoside-diphosphate reductase beta chain: BG910_11570.
6) dCDP <=> dCTP. ATP + dCDP <=> ADP + dCTP (R02326, EC 2.7.4.6). Catalysed by nucleoside-diphosphate kinase: BG910_11865.
7) New starting compound: UDP <=> dUDP. dUDP + Thioredoxin disulfide + H2O <=> Thioredoxin + UDP (R02018, EC 1.17.4.1). Catalysed by ribonucleoside-diphosphate reductase alpha chain: BG910_11560; ribonucleoside-diphosphate reductase beta chain: BG910_11570.
8) dUDP <=> dUTP. ATP + dUDP <=> ADP + dUTP (R02331, EC 2.7.4.6). Catalysed by nucleoside-diphosphate kinase: BG910_11865.

[Reaction sequence 2]
1) UDP <=> dUDP. Reaction R02018 (BG910_11560, BG910_11570), as in step 7 of reaction sequence 1.
2) dUDP <=> dUTP. Reaction R02331 (BG910_11865), as in step 8 of reaction sequence 1.
3) dUTP => dUMP. dUTP + H2O <=> dUMP + Diphosphate (R02100, EC 3.6.1.23). Catalysed by dUTP diphosphatase: BG910_11795.
4) dUMP => dTMP. dUMP + 5,10-Methylenetetrahydrofolate <=> Dihydrofolate + dTMP (R02101, EC 2.1.1.45). Catalysed by thymidylate synthase: BG910_03100.
5) dTMP => dTDP. ATP + dTMP <=> ADP + dTDP (R02094, EC 2.7.4.9). Catalysed by dTMP kinase: BG910_08820.
6) dTDP <=> dTTP. ATP + dTDP <=> ADP + dTTP (R02093, EC 2.7.4.6). Catalysed by nucleoside-diphosphate kinase: BG910_11865.

[Reaction sequence 3]
1) IMP => Xanthosine 5'-phosphate. IMP + NAD+ + H2O <=> Xanthosine 5'-phosphate + NADH + H+ (R01130, EC 1.1.1.205). Catalysed by IMP dehydrogenase: BG910_02235.
2) Xanthosine 5'-phosphate => GMP. ATP + Xanthosine 5'-phosphate + Ammonia <=> AMP + Diphosphate + GMP (R01230, EC 6.3.5.2). Catalysed by GMP synthase (glutamine-hydrolysing): BG910_10115. Alternatively: ATP + Xanthosine 5'-phosphate + L-Glutamine + H2O <=> AMP + Diphosphate + GMP + L-Glutamate (R01231, EC 6.3.5.2). Catalysed by GMP synthase (glutamine-hydrolysing): BG910_10115.
3) GMP <=> GDP. ATP + GMP <=> ADP + GDP (R00332, EC 2.7.4.8). Catalysed by guanylate kinase: BG910_09720.
4) GDP <=> GTP. ATP + GDP <=> ADP + GTP (R00330, EC 2.7.4.6). Catalysed by nucleoside-diphosphate kinase: BG910_11865.

[Reaction sequence 4]
1) UMP <=> UDP. ATP + UMP <=> ADP + UDP (R00158, EC 2.7.4.22). Catalysed by uridylate kinase: BG910_06855.
2) UDP <=> UTP. ATP + UDP <=> ADP + UTP (R00156, EC 2.7.4.6). Catalysed by nucleoside-diphosphate kinase: BG910_11865.
3) UTP => CTP. ATP + UTP + Ammonia <=> ADP + Orthophosphate + CTP (R00571, EC 6.3.4.2). Catalysed by CTP synthase: pyrG (BG910_10295). Alternatively: ATP + UTP + L-Glutamine + H2O <=> ADP + Orthophosphate + CTP + L-Glutamate (R00573, EC 6.3.4.2). Catalysed by CTP synthase: pyrG.
4) CTP <=> CDP. ATP + CDP <=> ADP + CTP (R00570, EC 2.7.4.6). Catalysed by nucleoside-diphosphate kinase: BG910_11865.

[Reaction sequence 5]
1) IMP => N6-(1,2-Dicarboxyethyl)-AMP. GTP + IMP + L-Aspartate <=> GDP + Orthophosphate + N6-(1,2-Dicarboxyethyl)-AMP (R01135, EC 6.3.4.4). Catalysed by adenylosuccinate synthase: BG910_02060.
2) N6-(1,2-Dicarboxyethyl)-AMP => AMP. N6-(1,2-Dicarboxyethyl)-AMP <=> Fumarate + AMP (R01083, EC 4.3.2.2). Catalysed by adenylosuccinate lyase: BG910_06015.
3) AMP <=> ADP. ATP + AMP <=> 2 ADP (R00127, EC 2.7.4.3). Catalysed by adenylate kinase: BG910_02585.
4) ADP <=> ATP. ATP + NDP <=> ADP + Nucleoside triphosphate (R00331, EC 2.7.4.6). Catalysed by nucleoside-diphosphate kinase: BG910_11865.

[Reaction sequence 6 (genes listed for only part of it)]
1) AMP => IMP. Reaction R00181. No gene is listed for this step.
2) IMP => Inosine. IMP + H2O <=> Inosine + Orthophosphate (R01126, EC 3.1.3.5). Catalysed by 5'/3'-nucleotidase: BG910_10245.
3) From the substrate of step 1: AMP => Adenosine. AMP + H2O <=> Adenosine + Orthophosphate (R00183, EC 3.1.3.5). Catalysed by 5'/3'-nucleotidase: BG910_10245.
4) Adenosine => Inosine. Adenosine + H2O <=> Inosine + Ammonia (R01560, EC 3.5.4.4). Catalysed by purine-nucleoside/S-methyl-5'-thioadenosine phosphorylase / adenosine deaminase: BG910_10580.
5) Inosine <=> Hypoxanthine. Inosine + Orthophosphate <=> Hypoxanthine + alpha-D-Ribose 1-phosphate (R01863, EC 2.4.2.1). Catalysed by purine-nucleoside/S-methyl-5'-thioadenosine phosphorylase / adenosine deaminase: BG910_10580.
6) Hypoxanthine => Xanthine. Reaction R01768 or R01769. No gene is listed for this step.
7) Xanthine => Urate. Reaction R02103 or R02107. No gene is listed for this step.

[Reaction sequence 7 (genes listed for only part of it)]
1) GMP => Guanosine. GMP + H2O <=> Guanosine + Orthophosphate (R01227, EC 3.1.3.5). Catalysed by 5'/3'-nucleotidase: BG910_10245.
2) Guanosine <=> Guanine. Guanosine + Orthophosphate <=> Guanine + alpha-D-Ribose 1-phosphate (R02147, EC 2.4.2.1). Catalysed by purine-nucleoside/S-methyl-5'-thioadenosine phosphorylase / adenosine deaminase: BG910_10580.
3) Guanine => Xanthine. Reaction R01676. No gene is listed for this step.
4) Xanthine => Urate. Reaction R02103 or R02107. No gene is listed for this step.

[Further reactions]
Adenine <=> AMP. AMP + Diphosphate <=> Adenine + 5-Phospho-alpha-D-ribose 1-diphosphate (R00190, EC 2.4.2.7). Catalysed by adenine phosphoribosyltransferase: BG910_09715.
Adenine => Hypoxanthine. Adenine + H2O <=> Hypoxanthine + Ammonia (R01244, EC 3.5.4.2). Catalysed by adenine deaminase: BG910_05515.
Hypoxanthine => IMP. IMP + Diphosphate <=> Hypoxanthine + 5-Phospho-alpha-D-ribose 1-diphosphate (R01132, EC 2.4.2.8). Catalysed by hypoxanthine phosphoribosyltransferase: BG910_03955.
dGTP => Deoxyguanosine. dGTP + H2O <=> Deoxyguanosine + Triphosphate (R01856, EC 3.1.5.1). Catalysed by dGTPase: BG910_01555.
dGMP => Deoxyguanosine. dGMP + H2O <=> Deoxyguanosine + Orthophosphate (R01968, EC 3.1.3.5). Catalysed by 5'/3'-nucleotidase: BG910_10245.
Guanine => GMP. GMP + Diphosphate <=> Guanine + 5-Phospho-alpha-D-ribose 1-diphosphate (R01229, EC 2.4.2.8). Catalysed by hypoxanthine phosphoribosyltransferase: BG910_03955.
dGMP <=> dGDP. ATP + dGMP <=> ADP + dGDP (R02090, EC 2.7.4.8). Catalysed by guanylate kinase: BG910_09720.
Uracil => UMP. UMP + Diphosphate <=> Uracil + 5-Phospho-alpha-D-ribose 1-diphosphate (R00966, EC 2.4.2.9). Catalysed by uracil phosphoribosyltransferase: BG910_00505.
UMP => Uridine. UMP + H2O <=> Uridine + Orthophosphate (R00963, EC 3.1.3.5). Catalysed by 5'/3'-nucleotidase: BG910_10245.
CMP => Cytidine. CMP + H2O <=> Cytidine + Orthophosphate (R00511, EC 3.1.3.5). Catalysed by 5'/3'-nucleotidase: BG910_10245.
CMP <=> CDP. ATP + CMP <=> ADP + CDP (R00512, EC 2.7.4.25). Catalysed by CMP/dCMP kinase: BG910_11845.
dUMP => dUDP. ATP + dUMP <=> ADP + dUDP (R02098, EC 2.7.4.9). Catalysed by dTMP kinase: BG910_08820.
dUMP => Deoxyuridine. dUMP + H2O <=> Deoxyuridine + Orthophosphate (R02102, EC 3.1.3.5). Catalysed by 5'/3'-nucleotidase: BG910_10245.
dCMP => Deoxycytidine. dCMP + H2O <=> Deoxycytidine + Orthophosphate (R01664, EC 3.1.3.5). Catalysed by 5'/3'-nucleotidase: BG910_10245.
dCMP <=> dCDP. ATP + dCMP <=> ADP + dCDP (R01665, EC 2.7.4.25). Catalysed by CMP/dCMP kinase: BG910_11845.
dCTP => dUTP. dCTP + H2O <=> dUTP + Ammonia (R02325, EC 3.5.4.13). Catalysed by dCTP deaminase: BG910_01695.
dTMP => Thymidine. dTMP + H2O <=> Thymidine + Orthophosphate (R01569, EC 3.1.3.5). Catalysed by 5'/3'-nucleotidase: BG910_10245.
dTTP => dTMP. dTTP + H2O <=> dTMP + Diphosphate (R11323, EC 3.6.1.-). Catalysed by nucleoside triphosphate pyrophosphatase: BG910_10565.
Adenosine <=> Adenine. Adenosine + Orthophosphate <=> Adenine + alpha-D-Ribose 1-phosphate (R01561, EC 2.4.2.1). Catalysed by purine-nucleoside/S-methyl-5'-thioadenosine phosphorylase / adenosine deaminase: BG910_10580.
Xanthine => Xanthosine 5'-phosphate. Xanthosine 5'-phosphate + Diphosphate <=> Xanthine + 5-Phospho-alpha-D-ribose 1-diphosphate (R02142, EC 2.4.2.8). Catalysed by hypoxanthine phosphoribosyltransferase: BG910_03955.
Xanthosine 5'-phosphate => Xanthosine. Xanthosine 5'-phosphate + H2O <=> Xanthosine + Orthophosphate (R02719, EC 3.1.3.5). Catalysed by 5'/3'-nucleotidase: BG910_10245.
ATP => dATP. ATP + Formate <=> dATP + CO2 + H2O (R11634, EC 1.1.98.6). Catalysed by ribonucleoside-triphosphate reductase (formate): nrdD (BG910_11485).
GTP => dGTP. GTP + Formate <=> dGTP + CO2 + H2O (R11633, EC 1.1.98.6). Catalysed by ribonucleoside-triphosphate reductase (formate): nrdD.
UTP => UMP. UTP + H2O <=> UMP + Diphosphate (R00662, EC 3.6.1.-). Catalysed by nucleoside triphosphate pyrophosphatase: BG910_10565.
UTP => dUTP. UTP + Formate <=> dUTP + CO2 + H2O (R11635, EC 1.1.98.6). Catalysed by ribonucleoside-triphosphate reductase (formate): nrdD.
CTP => CMP. CTP + H2O <=> CMP + Diphosphate (R00515, EC 3.6.1.-). Catalysed by nucleoside triphosphate pyrophosphatase: BG910_10565.
CTP => dCTP. CTP + Formate <=> dCTP + CO2 + H2O (R11636, EC 1.1.98.6). Catalysed by ribonucleoside-triphosphate reductase (formate): nrdD.
XTP => Xanthosine 5'-phosphate. XTP + H2O <=> Xanthosine 5'-phosphate + Diphosphate (R02720, EC 3.6.1.66). Catalysed by XTP/dITP diphosphohydrolase: rdgB (BG910_01055).
dIDP <=> dITP. ATP + dIDP <=> ADP + dITP (R03530, EC 2.7.4.6). Catalysed by nucleoside-diphosphate kinase: BG910_11865.
dITP => 2'-Deoxyinosine 5'-phosphate. dITP + H2O <=> 2'-Deoxyinosine 5'-phosphate + Diphosphate (R03531, EC 3.6.1.66). Catalysed by XTP/dITP diphosphohydrolase: rdgB.
2'-Deoxyinosine 5'-phosphate => Deoxyinosine. 2'-Deoxyinosine 5'-phosphate + H2O <=> Deoxyinosine + Orthophosphate (R12958, EC 3.1.3.5). Catalysed by 5'/3'-nucleotidase: BG910_10245.
IDP <=> ITP. ATP + IDP <=> ADP + ITP (R00722, EC 2.7.4.6). Catalysed by nucleoside-diphosphate kinase: BG910_11865.
dAMP <=> dADP. ATP + dAMP <=> ADP + dADP (R01547, EC 2.7.4.3). Catalysed by adenylate kinase: BG910_02585.
dAMP => Deoxyadenosine. dAMP + H2O <=> Deoxyadenosine + Orthophosphate (R02088, EC 3.1.3.5). Catalysed by 5'/3'-nucleotidase: BG910_10245.

This pathway is Nucleotide metabolism - Neisseria chenwenguii.
KEGG pathway nei01232
Class: Pathway map

[Modules complete in this genome]
Adenine ribonucleotide biosynthesis, IMP => ADP,ATP (M00049)
Guanine ribonucleotide biosynthesis, IMP => GDP,GTP (M00050)
Pyrimidine ribonucleotide biosynthesis, UMP => UDP/UTP,CDP/CTP (M00052)
Deoxyribonucleotide biosynthesis, ADP/GDP/CDP/UDP => dATP/dGTP/dCTP/dUTP (M00053)
Pyrimidine deoxyribonucleotide biosynthesis, UDP => dTTP (M00938)
